A KEGG organism pathway
Organism: Bacillus subtilis XF-1 (Prokaryotes > Bacteria > Bacilli > Bacillus)
The steps and any description are KEGG's general ones. This genome's genes are matched to them by orthology.

Interactions and regulation (reference wiring, genes placed by orthology):
  Key: -> activation, -| inhibition, => induced expression, =| repressed expression, --- binding, -+- dissociation, ..> indirect effect, -/- lost interaction, ... state change.
  ptsI -> ptsH (phosphorylation)
  ptsH -> yyzE/ypqE; nagP; sacX/sacP/C663_0167 [scrA]; bglP; the complex of treP + yyzE/ypqE; the complex of ywbA/gmuC/licC + gmuB/licB + gmuA/licA; mtlF/mtlA; the complex of levG + levF + levE + levD; ptsG; manP (phosphorylation)
  yyzE/ypqE is linked to D-Glucose 6-phosphate (relation type not given)
  ptsG is linked to D-Glucose 6-phosphate (relation type not given)
  nagP is linked to N-Acetyl-D-glucosamine 6-phosphate (relation type not given)
  yyzE/ypqE is linked to Maltose 6'-phosphate/D-Glucose 6-phosphate (relation type not given)
  The complex of levG + levF + levE + levD is linked to D-Fructose 1-phosphate (relation type not given)
  bglP is linked to Arbutin 6-phosphate/Salicin 6-phosphate (relation type not given)
  sacX/sacP/C663_0167 [scrA] is linked to Sucrose 6-phosphate (relation type not given)
  yyzE/ypqE is linked to Arbutin 6-phosphate/Salicin 6-phosphate/6-Phospho-beta-D-glucosyl-(1,4)-D-glucose (relation type not given)
  yyzE/ypqE is linked to N-Acetylmuramic acid 6-phosphate (relation type not given)
  The complex of treP + yyzE/ypqE is linked to alpha,alpha'-Trehalose 6-phosphate (relation type not given)
  manP -> D-Mannose 6-phosphate (phosphorylation)
  mtlF/mtlA is linked to D-Mannitol 1-phosphate (relation type not given)
  The complex of ywbA/gmuC/licC + gmuB/licB + gmuA/licA is linked to N,N'-Diacetylchitobiose 6'-phosphate/6-Phospho-beta-D-glucosyl-(1,4)-D-glucose (relation type not given)
  ptsH -> fruA (phosphorylation)
  D-Glucose is linked to yyzE/ypqE (relation type not given)
  fruK is linked to beta-D-Fructose 1,6-bisphosphate (relation type not given)
  N-Acetyl-D-glucosamine is linked to nagP (relation type not given)
  Maltose/D-Glucose is linked to yyzE/ypqE (relation type not given)
  D-Glucose/D-Glucoside is linked to ptsG (relation type not given)
  D-Fructose is linked to the complex of levG + levF + levE + levD (relation type not given)
  Sucrose is linked to sacX/sacP/C663_0167 [scrA] (relation type not given)
  Arbutin/Salicin is linked to bglP (relation type not given)
  Arbutin/Salicin/Cellobiose is linked to yyzE/ypqE (relation type not given)
  alpha,alpha-Trehalose is linked to the complex of treP + yyzE/ypqE (relation type not given)
  N-Acetylmuramate is linked to yyzE/ypqE (relation type not given)
  Mannitol is linked to mtlF/mtlA (relation type not given)
  D-Mannose -> manP (phosphorylation)
  Cellobiose/Chitobiose is linked to the complex of ywbA/gmuC/licC + gmuB/licB + gmuA/licA (relation type not given)

Genes:
  ptsI (C663_1434): phosphotransferase system (PTS) enzyme I [K08483; EC 2.7.3.9]
  ptsH (C663_1433): phosphocarrier protein HPr [K02784]
  ptsG (C663_1432): phosphotransferase system (PTS) glucose-specific enzyme IICBA component [K20118; EC 2.7.1.199]
  yyzE (C663_3929): putative phosphotransferase system enzyme IIA component [K02777; EC 2.7.1.-]
  ypqE (C663_2096): putative phosphotransferase system enzyme IIA component [K02777; EC 2.7.1.-]
  nagP (C663_0794): phosphotransferase system (PTS) N-acetylglucosamine-specific enzyme IICB component [K02804; EC 2.7.1.193]
  sacX (C663_3752): negative regulator of SacY [K02810; EC 2.7.1.211]
  sacP (C663_3710): phosphotransferase system (PTS) sucrose-specific enzyme IIBC component [K02810; EC 2.7.1.211]
  C663_0167: hypothetical protein [K02810; EC 2.7.1.211]
  bglP (C663_3838): phosphotransferase system (PTS) beta-glucoside-specific enzyme IIBCA component [K02757; EC 2.7.1.-]
  glvC (C663_0842): phosphotransferase system (PTS) maltose-specific enzyme IICB component [K02750; EC 2.7.1.208, 2.7.1.-]
  treP (C663_0802): phosphotransferase system (PTS) trehalose-specific enzyme IIBC component [K02819; EC 2.7.1.201]
  manP (C663_1232): phosphotransferase system (PTS) mannose-specific enzyme IIBCA component [K25814; EC 2.7.1.191]
  mtlF (C663_0392): phosphotransferase system (PTS) mannitol-specific enzyme IIA component [K02798; EC 2.7.1.197]
  mtlA (C663_0391): phosphotransferase system (PTS) mannitol-specific enzyme IICB component [K02800; EC 2.7.1.197]
  gmuA (C663_0565): Oligo-beta-mannoside-specific phosphotransferase enzyme IIA component [K02759; EC 2.7.1.196, 2.7.1.205]
  licA (C663_3770): phosphotransferase system (PTS) lichenan-specific enzyme IIA component [K02759; EC 2.7.1.196, 2.7.1.205]
  gmuB (C663_0564): Oligo-beta-mannoside-specific phosphotransferase enzyme IIB component [K02760; EC 2.7.1.196, 2.7.1.205]
  licB (C663_3772): phosphotransferase system (PTS) lichenan-specific enzyme IIB component [K02760; EC 2.7.1.196, 2.7.1.205]
  ywbA (C663_3748): putative phosphotransferase system enzyme IIC permease component [K02761]
  gmuC (C663_0566): Oligo-beta-mannoside permease IIC component [K02761]
  licC (C663_3771): phosphotransferase system (PTS) lichenan-specific enzyme IIC component [K02761]
  levD (C663_2541): phosphotransferase system (PTS) fructose-specific enzyme IIA component [K11194; EC 2.7.1.202]
  levE (C663_2540): phosphotransferase system (PTS) fructose-specific enzyme IIB component [K11195; EC 2.7.1.202]
  levF (C663_2539): phosphotransferase system (PTS) fructose-specific enzyme IIC component [K11196]
  levG (C663_2538): phosphotransferase system (PTS) fructose-specific enzyme IID component [K02771]
  fruA (C663_1482): phosphotransferase system (PTS) fructose-specific enzyme IIABC component [K02770; EC 2.7.1.202]
  fruK (C663_1481): fructose-1-phosphate kinase [K00882; EC 2.7.1.56]

The pathway described above: Phosphotransferase system (PTS) - Bacillus subtilis XF-1
KEGG pathway bsx02060
Class: Environmental Information Processing > Membrane transport
